Pathway: Aminobenzoate degradation - Pseudomonas aeruginosa c7447m
KEGG pathway paec00627
Organism: Pseudomonas aeruginosa c7447m (Prokaryotes > Bacteria > other Gammaproteobacteria > Pseudomonas)
The steps and any description are KEGG's general ones. This genome's genes are matched to them by orthology.
Class: Metabolism > Xenobiotics biodegradation and metabolism

[Anthranilate degradation, anthranilate => catechol (module M00637, complete in this genome)]
(1) Anthranilate => Catechol. Anthranilate + Oxygen + NADH + H+ <=> Catechol + Ammonia + CO2 + NAD+ (R00823, EC 1.14.12.1). Catalysed by anthranilate 1,2-dioxygenase (deaminating, decarboxylating) large subunit: antA (M802_2580); anthranilate 1,2-dioxygenase (deaminating, decarboxylating) small subunit: antB (M802_2581); anthranilate 1,2-dioxygenase reductase component: M802_2582. Alternatively: Anthranilate + Oxygen + NADPH + H+ <=> Catechol + Ammonia + CO2 + NADP+ (R00825, EC 1.14.12.1). Catalysed by anthranilate 1,2-dioxygenase (deaminating, decarboxylating) large subunit: antA; anthranilate 1,2-dioxygenase (deaminating, decarboxylating) small subunit: antB; anthranilate 1,2-dioxygenase reductase component: M802_2582.

[Further reactions]
  Benzoyl phosphate => Benzoate. Benzoyl phosphate + H2O <=> Benzoate + Orthophosphate (R01421, EC 3.6.1.7). Catalysed by acylphosphatase: acyP (M802_984).
  Vanillate => 3,4-Dihydroxybenzoate. Vanillate + Oxygen + NADH + H+ <=> 3,4-Dihydroxybenzoate + NAD+ + H2O + Formaldehyde (R05274, EC 1.14.13.82). Catalysed by vanillate monooxygenase: M802_5072; vanillate monooxygenase ferredoxin subunit: M802_5074.
  4-Hydroxyphenylglyoxylate => 4-Hydroxybenzaldehyde. 4-Hydroxyphenylglyoxylate <=> 4-Hydroxybenzaldehyde + CO2 (R02672, EC 4.1.1.7). Catalysed by benzoylformate decarboxylase: mdlC (M802_5069).
  alpha-Oxo-benzeneacetic acid => Benzaldehyde. alpha-Oxo-benzeneacetic acid <=> Benzaldehyde + CO2 (R01764, EC 4.1.1.7). Catalysed by benzoylformate decarboxylase: mdlC.
  Phenol => 4-Hydroxybenzoate. 4-Hydroxybenzoate <=> Phenol + CO2 (R01238, EC 4.1.1.61). Catalysed by flavin prenyltransferase: M802_4146.
  Crotonoyl-CoA => (S)-3-Hydroxybutanoyl-CoA. (S)-3-Hydroxybutanoyl-CoA <=> Crotonoyl-CoA + H2O (R03026, EC 4.2.1.17). Catalysed by enoyl-CoA hydratase: M802_1671, M802_3712.
  Benzamide => Benzoate. Benzamide + H2O <=> Benzoate + Ammonia (R05590, EC 3.5.1.4). Catalysed by amidase: M802_207, amiE (M802_3484), M802_4293, M802_4482, M802_723.

[Compounds on the reference map, across all species]
Catechol; Anthranilate; Phenol; 4-Hydroxybenzoate; Benzoate; 2,3-Dihydroxybenzoate; 3,4-Dihydroxybenzoate; Benzaldehyde; Aniline; p-Benzoquinone; Benzoyl-CoA; Hydroquinone; 4-Aminobenzoate; 3-Hydroxyanthranilate; 4-Hydroxybenzaldehyde; 4-Hydroxy-3-methoxy-benzaldehyde; 4-Nitrophenol; Crotonoyl-CoA; 1,2,3-Trihydroxybenzene; (S)-3-Hydroxybutanoyl-CoA; Gallate; o-Methoxyphenol; (R)-Mandelate; (S)-Mandelate; 2-Aminophenol; alpha-Oxo-benzeneacetic acid; Phloroglucinol; 2-Maleylacetate; 4-Nitrocatechol; Anthraniloyl-CoA; 4-Hydroxyaniline; Hydroxylaminobenzene; Phenolic phosphate; Benzene-1,2,4-triol; 4-Hydroxybenzoyl-CoA; (S)-4-Hydroxymandelate; 4-Nitrophenyl phosphate; 4-Hydroxyphenylglyoxylate; 2-Pyrone-4,6-dicarboxylate; 2-Aminomuconate semialdehyde; (1E)-4-Oxobut-1-ene-1,2,4-tricarboxylate; 4-Carboxy-2-hydroxymuconate semialdehyde; 2-Amino-5-oxocyclohex-1-enecarbonyl-CoA; 3-O-Methylgallate; Benzoyl phosphate; Vanillyl alcohol; 4-Aminobenzenesulfonate; Terephthalate; Parathion; Aminoparathion; Paraoxon; Diethylthiophosphoric acid; Diethylphosphoric acid; Vanillate; 4-Carboxy-4'-sulfoazobenzene; 4-Sulfocatechol; 3-Sulfomuconate; 4-Sulfolactone; Dihydrophloroglucinol; Nitrobenzene; Nitrosobenzene; 2-Hydroxy-1,4-benzoquinone; (R)-Mandelamide; 1,4-Cyclohexanedione; Benzonitrile; Benzamide; Syringic acid; 3-Nitrophenol; 3-Hydroxyaminophenol; Aminohydroquinone; Phenylboronic acid; o-Nitrobenzoate; o-Hydroxylaminobenzoate; Cyclopropanecarboxylate; Cyclopropanecarboxyl-CoA; 3-Hydroxy-5-oxohexanoate; 3-Hydroxy-5-oxohexanoyl-CoA; Thiobenzamide; Thiobenzamide S-oxide; Thiobenzamide S,S-dioxide; 5-Carboxyvanillic acid; 4-Carboxy-2-hydroxy-6-methoxy-6-oxohexa-2,4-dienoate; 5,5'-Dehydrodivanillate; 2,2',3-Trihydroxy-3'-methoxy-5,5'-dicarboxybiphenyl; 4-[2-(5-Carboxy-2-hydroxy-3-methoxyphenyl)-2-oxoethylidene]-2-hydroxy-2-pentenedioate; 4-Aminocatechol; 4-Nitrobenzoate; 4-Hydroxylaminobenzoate

[Modules complete in this genome]
  Anthranilate degradation, anthranilate => catechol (M00637)

[Related pathways]
  Benzoate degradation; Tryptophan metabolism
